Glycogen and sucrose metabolism in an organism that the file does not name
Subsystem of Published model iRC1080, a genome-scale metabolic model of an organism that the file does not name. It holds 1 reaction and 1 gene.
The model file names no subsystems; reactions are grouped by the subsystem or pathway that their identifiers have in BiGG, VMH, KEGG or MetaCyc, so a group may be only a fragment of its pathway.

reaction | equation | compartment | EC | gene rule | PMID
SPP: sucrose-phosphate phosphatase | H2O + sucrose-6-phosphate -> Phosphate + Sucrose | cytosol | 3.1.3.24 | CRv4_Au5.s6.g13068.t1 [CRv4_Au5_DOT_s6_DOT_g13068_DOT_t1] | -